One subsystem of Path2Models BMID000000141006, a genome-scale metabolic model of Escherichia coli O157:H7 str. EDL933: 28 reactions and 64 genes.
The model assigns no subsystems; reactions are grouped by the KEGG pathway of their KEGG reaction, so a group may be only a fragment of its pathway. Arrows are two-way because the pipeline did not curate directions.

1. Succinate:CoA ligase (ADP-forming), EC 6.2.1.4, 6.2.1.5
   ADP + phosphate + succinyl-CoA(5-) <-> CoA + succinate(2-) + ATP  (intracellular)
   Genes: Z0882 or Z0883

2. Succinate:(acceptor) oxidoreductase, EC 1.3.5.1, 1.3.99.1
   H(+) + succinate(2-) + FAD <-> H(+) + FADH2 + fumarate(2-)  (intracellular)
   Genes: Z0875 or Z0876 or Z0877 or Z0878 or Z5758 or Z5759 or Z5760 or Z5762

3. (S)-malate hydro-lyase (fumarate-forming), EC 4.2.1.2
   H2O + fumarate(2-) <-> (S)-malate  (intracellular)
   Genes: Z0887 or Z2614 or Z2615 or Z5724

4. (S)-malate:NAD+ oxidoreductase, EC 1.1.1.299, 1.1.1.37, 1.1.1.38
   H(+) + NADH(2-) + oxaloacetate <-> NAD(+) + (S)-malate  (intracellular)
   Genes: Z4595

5. succinyl-CoA:malate CoA-transferase, EC 2.8.3.-
   succinyl-CoA(5-) + (S)-malate <-> (S)-malyl-CoA + succinate(2-)  (intracellular)
   Genes: Z0882 or Z0883

6. (S)-3-Hydroxybutanoyl-CoA:NAD+ oxidoreductase, EC 1.1.1.157, 1.1.1.211, 1.1.1.35
   H(+) + NADH(2-) + acetoacetyl-CoA(4-) <-> (S)-3-hydroxybutanoyl-CoA(4-) + NAD(+)  (intracellular)
   Genes: Z3604 or Z5367

7. (S)-3-Hydroxybutanoyl-CoA hydro-lyase, EC 4.2.1.-, 4.2.1.116, 4.2.1.17, 4.2.1.55
   H2O + crotonoyl-CoA(4-) <-> (S)-3-hydroxybutanoyl-CoA(4-)  (intracellular)
   Genes: Z3604 or Z5367

8. 5-methyltetrahydrofolate:NAD+ oxidoreductase, EC 1.5.1.20
   H(+) + NADH(2-) + (6R)-5,10-methylenetetrahydrofolate <-> 5-methyltetrahydrofolate(2-) + NAD(+)  (intracellular)
   Genes: Z5496

9. isocitrate hydro-lyase (cis-aconitate-forming), EC 4.2.1.3
   H2O + cis-aconitate(3-) <-> isocitrate(3-)  (intracellular)
   Genes: Z0128 or Z0942 or Z2532

10. Isocitrate:NADP+ oxidoreductase (decarboxylating), EC 1.1.1.42
   CO(2) + 2-oxoglutarate + NADPH <-> NADP(+) + isocitrate(3-)  (intracellular)
   Genes: Z1865

11. 3-hydroxypropionate:NADP+ oxidoreductase, EC 1.1.1.-, 1.1.1.298
   H(+) + 3-oxopropanoate + NADPH <-> NADP(+) + 3-hydroxypropanoate  (intracellular)
   Genes: Z2158 or Z1507

12. 5,10-methylenetetrahydrofolate:NADP+ oxidoreductase, EC 1.5.1.5
   (6R)-5,10-methylenetetrahydrofolate + NADP(+) <-> (6R)-5,10-methenyltetrahydrofolate + NADPH  (intracellular)
   Genes: Z0684

13. 5,10-Methenyltetrahydrofolate 5-hydrolase (decyclizing), EC 3.5.4.9, 6.3.4.3
   H2O + (6R)-5,10-methenyltetrahydrofolate <-> H(+) + 10-formyltetrahydrofolate(2-)  (intracellular)
   Genes: Z0684

14. Formate:tetrahydrofolate ligase (ADP-forming), EC 3.5.4.9, 6.3.4.3
   ATP + formate + (6S)-5,6,7,8-tetrahydrofolate <-> 10-formyltetrahydrofolate(2-) + ADP + phosphate  (intracellular)
   Genes: Z2901 or Z3763 or Z5583

15. formate:NADP+ oxidoreductase, EC 1.2.1.2, 1.2.1.43
   formate + NADP(+) <-> CO(2) + NADPH  (intracellular)
   Genes: Z2234 or Z2235 or Z2236 or Z5434 or Z5435 or Z5436 or Z5678

16. phosphate:oxaloacetate carboxy-lyase (adding phosphate;phosphoenolpyruvate-forming), EC 4.1.1.31
   H(+) + oxaloacetate + phosphate <-> CO(2) + H2O + phosphoenolpyruvate  (intracellular)
   Genes: Z5514 or Z4758

17. pyruvate:ferredoxin 2-oxidoreductase (CoA-acetylating), EC 1.2.7.-, 1.2.7.1
   H(+) + CO(2) + reduced ferredoxin + acetyl-CoA(4-) <-> CoA + oxidized ferredoxin + pyruvate  (intracellular)
   Genes: Z0124 or Z0125 or Z0126 or Z1046m or Z1248 or Z4466 or Z5507 or Z2332

18. 2-oxoglutarate:ferredoxin oxidoreductase (decarboxylating), EC 1.2.7.3
   2 H(+) + CO(2) + 2 reduced ferredoxin + succinyl-CoA(5-) <-> CoA + 2 oxidized ferredoxin + 2-oxoglutarate  (intracellular)
   Genes: Z0126 or Z0880 or Z0881

19. ATP:pyruvate,water phosphotransferase, EC 2.7.9.2
   H2O + pyruvate + ATP <-> 2 H(+) + AMP + phosphoenolpyruvate + phosphate  (intracellular)
   Genes: Z2731 or Z2704 or Z2906

20. citrate hydro-lyase (cis-aconitate-forming), EC 4.2.1.3, 4.2.1.4
   H2O + cis-aconitate(3-) <-> citrate  (intracellular)
   Genes: Z0128 or Z0942 or Z2532

21. acetyl-CoA:oxaloacetate C-acetyltransferase [(pro-S)-carboxymethyl-forming, ADP-phosphorylating], EC 2.3.3.8, 4.1.3.6
   CoA + citrate + ATP <-> acetyl-CoA(4-) + oxaloacetate + ADP + phosphate  (intracellular)
   Genes: Z0873 or Z0759 or Z0760 or Z0761

22. Acetate:CoA ligase (AMP-forming), EC 6.2.1.1
   diphosphate(3-) + AMP + acetyl-CoA(4-) <-> CoA + acetate + ATP  (intracellular)
   Genes: Z5668

23. ATP:acetate phosphotransferase, EC 2.7.2.1, 2.7.2.15
   acetyl phosphate(2-) + ADP <-> acetate + ATP  (intracellular)
   Genes: Z3558

24. Acetyl-CoA:acetyl-CoA C-acetyltransferase, EC 2.3.1.16, 2.3.1.9
   CoA + acetoacetyl-CoA(4-) <-> 2 acetyl-CoA(4-)  (intracellular)
   Genes: Z4164

25. acetyl-CoA:phosphate acetyltransferase, EC 2.3.1.8
   CoA + acetyl phosphate(2-) <-> acetyl-CoA(4-) + phosphate  (intracellular)
   Genes: Z3559 or Z3714

26. Acetyl-CoA:carbon-dioxide ligase (ADP-forming), EC 6.4.1.2
   H(+) + malonyl-CoA(5-) + ADP + phosphate <-> acetyl-CoA(4-) + ATP + bicarbonate  (intracellular)
   Genes: Z0197 or Z3578 or Z4615 or Z4616

27. (R)-Methylmalonyl-CoA CoA-carbonylmutase, EC 5.4.99.2
   succinyl-CoA(5-) <-> (R)-methylmalonyl-CoA(5-)  (intracellular)
   Genes: Z4254

28. 3-Hydroxypropionyl-CoA hydro-lyase, EC 4.2.1.116, 4.2.1.17
   H2O + acryloyl-CoA(4-) <-> 3-hydroxypropanoyl-CoA(4-)  (intracellular)
   Genes: Z3604 or Z5367

Genes: Z5668, Z0882, Z0883, Z0887, Z2614, Z2615, Z5724, Z0128, Z0942, Z2532, Z4595, Z3604, Z5367, Z4164, Z2158, Z1507, Z4254, Z3559, Z3714, Z3558, Z1865, Z5514, Z4758, Z2731, Z2704, Z2906, Z0197, Z3578, Z4615, Z4616, Z0875, Z0876, Z0877, Z0878, Z5758, Z5759, Z5760, Z5762, Z5496, Z0684, Z2901, Z3763, Z5583, Z0124, Z0125, Z0126, Z1046m, Z1248, Z4466, Z5507, Z2332, Z0873, Z0759, Z0760, Z0761, Z0880, Z0881, Z2234, Z2235, Z2236, Z5434, Z5435, Z5436, Z5678

Subsystem: Carbon fixation pathways in prokaryotes